Transport in an organism or community that the file does not name (part 88 of 101)
Subsystem of modelKMX_HSA (edkerk/pcSecYeastSpecies), a genome-scale metabolic model of an organism or community that the file does not name. It holds 21474 reactions and 269 genes.
The model file names no subsystems; reactions are grouped by the subsystem or pathway that their identifiers have in BiGG, VMH, KEGG or MetaCyc, so a group may be only a fragment of its pathway.

- succinate [cytoplasm] + H+ [extracellular] + isocitrate [extracellular] → H+ [cytoplasm] + isocitrate [cytoplasm] + succinate [extracellular]. antiport: H+, isocitrate vs succinate [e]<=>[c], encoded by KLMA_50433.
- isocitrate [cytoplasm] → isocitrate [extracellular]. diffusion: isocitrate [e]<=>[c], encoded by KLMA_20691.
- isocitrate [extracellular] → isocitrate [cytoplasm]. diffusion: isocitrate [e]<=>[c], encoded by KLMA_20691.
- isocitrate [cytoplasm] → isocitrate [extracellular]. diffusion: isocitrate [e]<=>[c], encoded by KLMA_60040.
- isocitrate [extracellular] → isocitrate [cytoplasm]. diffusion: isocitrate [e]<=>[c], encoded by KLMA_60040.
- isocitrate [cytoplasm] → isocitrate [extracellular]. diffusion: isocitrate [e]<=>[c], encoded by KLMA_20459.
- isocitrate [extracellular] → isocitrate [cytoplasm]. diffusion: isocitrate [e]<=>[c], encoded by KLMA_20459.
- isocitrate [cytoplasm] → isocitrate [extracellular]. diffusion: isocitrate [e]<=>[c], encoded by KLMA_80367.
- isocitrate [extracellular] → isocitrate [cytoplasm]. diffusion: isocitrate [e]<=>[c], encoded by KLMA_80367.
- isocitrate [cytoplasm] → isocitrate [extracellular]. diffusion: isocitrate [e]<=>[c], encoded by KLMA_50592.
- isocitrate [extracellular] → isocitrate [cytoplasm]. diffusion: isocitrate [e]<=>[c], encoded by KLMA_50592.
- isocitrate [cytoplasm] → isocitrate [extracellular]. diffusion: isocitrate [e]<=>[c], encoded by KLMA_10712.
- isocitrate [extracellular] → isocitrate [cytoplasm]. diffusion: isocitrate [e]<=>[c], encoded by KLMA_10712.
- isocitrate [cytoplasm] → isocitrate [extracellular]. diffusion: isocitrate [e]<=>[c], encoded by KLMA_50274.
- isocitrate [extracellular] → isocitrate [cytoplasm]. diffusion: isocitrate [e]<=>[c], encoded by KLMA_50274.
- isocitrate [cytoplasm] → isocitrate [mitochondrion]. diffusion: isocitrate [m]<=>[c], encoded by KLMA_60040.
- isocitrate [mitochondrion] → isocitrate [cytoplasm]. diffusion: isocitrate [m]<=>[c], encoded by KLMA_60040.
- isocitrate [mitochondrion] → isocitrate [cytoplasm]. diffusion: isocitrate [m]=>[c], encoded by KLMA_30208.
- phosphate [cytoplasm] + succinate [extracellular] → succinate [cytoplasm] + phosphate [extracellular]. antiport: phosphate vs succinate [m]<=>[c], encoded by KLMA_60531.
- phosphate [mitochondrion] + succinate [cytoplasm] → phosphate [cytoplasm] + succinate [mitochondrion]. antiport: phosphate vs succinate [m]<=>[c], encoded by KLMA_60531.
- phosphate [cytoplasm] + succinate [mitochondrion] → phosphate [mitochondrion] + succinate [cytoplasm]. antiport: phosphate vs succinate [m]<=>[c], encoded by KLMA_60531.
- phosphate [mitochondrion] + succinate [cytoplasm] → phosphate [cytoplasm] + succinate [mitochondrion]. antiport: phosphate vs succinate [m]<=>[c], encoded by KLMA_30093.
- phosphate [cytoplasm] + succinate [mitochondrion] → phosphate [mitochondrion] + succinate [cytoplasm]. antiport: phosphate vs succinate [m]<=>[c], encoded by KLMA_30093.
- phosphate [mitochondrion] + succinate [cytoplasm] → phosphate [cytoplasm] + succinate [mitochondrion]. antiport: phosphate vs succinate [m]<=>[c], encoded by KLMA_20795.
- phosphate [cytoplasm] + succinate [mitochondrion] → phosphate [mitochondrion] + succinate [cytoplasm]. antiport: phosphate vs succinate [m]<=>[c], encoded by KLMA_20795.
- phosphate [mitochondrion] + succinate [cytoplasm] → phosphate [cytoplasm] + succinate [mitochondrion]. antiport: phosphate vs succinate [m]<=>[c], encoded by KLMA_20485.
- phosphate [cytoplasm] + succinate [mitochondrion] → phosphate [mitochondrion] + succinate [cytoplasm]. antiport: phosphate vs succinate [m]<=>[c], encoded by KLMA_20485.
- phosphate [mitochondrion] + succinate [cytoplasm] → phosphate [cytoplasm] + succinate [mitochondrion]. antiport: phosphate vs succinate [m]<=>[c], encoded by KLMA_50433.
- phosphate [cytoplasm] + succinate [mitochondrion] → phosphate [mitochondrion] + succinate [cytoplasm]. antiport: phosphate vs succinate [m]<=>[c], encoded by KLMA_50433.
- succinate [cytoplasm] + phosphate [extracellular] → phosphate [cytoplasm] + succinate [extracellular]. antiport: phosphate vs succinate [m]<=>[c], encoded by KLMA_60531.
- phosphate [cytoplasm] + succinate [extracellular] → succinate [cytoplasm] + phosphate [extracellular]. antiport: phosphate vs succinate [m]<=>[c], encoded by KLMA_30093.
- succinate [cytoplasm] + phosphate [extracellular] → phosphate [cytoplasm] + succinate [extracellular]. antiport: phosphate vs succinate [m]<=>[c], encoded by KLMA_30093.
- phosphate [cytoplasm] + succinate [extracellular] → succinate [cytoplasm] + phosphate [extracellular]. antiport: phosphate vs succinate [m]<=>[c], encoded by KLMA_20795.
- succinate [cytoplasm] + phosphate [extracellular] → phosphate [cytoplasm] + succinate [extracellular]. antiport: phosphate vs succinate [m]<=>[c], encoded by KLMA_20795.
- phosphate [cytoplasm] + succinate [extracellular] → succinate [cytoplasm] + phosphate [extracellular]. antiport: phosphate vs succinate [m]<=>[c], encoded by KLMA_20485.
- succinate [cytoplasm] + phosphate [extracellular] → phosphate [cytoplasm] + succinate [extracellular]. antiport: phosphate vs succinate [m]<=>[c], encoded by KLMA_20485.
- phosphate [cytoplasm] + succinate [extracellular] → succinate [cytoplasm] + phosphate [extracellular]. antiport: phosphate vs succinate [m]<=>[c], encoded by KLMA_50433.
- succinate [cytoplasm] + phosphate [extracellular] → phosphate [cytoplasm] + succinate [extracellular]. antiport: phosphate vs succinate [m]<=>[c], encoded by KLMA_50433.
- phosphate [cytoplasm] + phosphoenolpyruvate [extracellular] → phosphoenolpyruvate [cytoplasm] + phosphate [extracellular]. antiport: phosphate vs phosphoenolpyruvate [e]<=>[c], encoded by KLMA_50267.
- phosphoenolpyruvate [cytoplasm] + phosphate [extracellular] → phosphate [cytoplasm] + phosphoenolpyruvate [extracellular]. antiport: phosphate vs phosphoenolpyruvate [e]<=>[c], encoded by KLMA_50267.
- phosphate [cytoplasm] + phosphoenolpyruvate [extracellular] → phosphoenolpyruvate [cytoplasm] + phosphate [extracellular]. antiport: phosphate vs phosphoenolpyruvate [e]<=>[c], encoded by KLMA_20323.
- phosphoenolpyruvate [cytoplasm] + phosphate [extracellular] → phosphate [cytoplasm] + phosphoenolpyruvate [extracellular]. antiport: phosphate vs phosphoenolpyruvate [e]<=>[c], encoded by KLMA_20323.
- phosphoenolpyruvate [extracellular] → phosphoenolpyruvate [cytoplasm]. diffusion: phosphoenolpyruvate [e]<=>[c], encoded by KLMA_20691.
- phosphoenolpyruvate [cytoplasm] → phosphoenolpyruvate [extracellular]. diffusion: phosphoenolpyruvate [e]<=>[c], encoded by KLMA_20691.
- phosphoenolpyruvate [extracellular] → phosphoenolpyruvate [cytoplasm]. diffusion: phosphoenolpyruvate [e]<=>[c], encoded by KLMA_60040.
- phosphoenolpyruvate [cytoplasm] → phosphoenolpyruvate [extracellular]. diffusion: phosphoenolpyruvate [e]<=>[c], encoded by KLMA_60040.
- phosphoenolpyruvate [extracellular] → phosphoenolpyruvate [cytoplasm]. diffusion: phosphoenolpyruvate [e]<=>[c], encoded by KLMA_20423.
- phosphoenolpyruvate [cytoplasm] → phosphoenolpyruvate [extracellular]. diffusion: phosphoenolpyruvate [e]<=>[c], encoded by KLMA_20423.
- phosphoenolpyruvate [extracellular] → phosphoenolpyruvate [cytoplasm]. diffusion: phosphoenolpyruvate [e]<=>[c], encoded by KLMA_20459.
- phosphoenolpyruvate [cytoplasm] → phosphoenolpyruvate [extracellular]. diffusion: phosphoenolpyruvate [e]<=>[c], encoded by KLMA_20459.
- phosphoenolpyruvate [extracellular] → phosphoenolpyruvate [cytoplasm]. diffusion: phosphoenolpyruvate [e]<=>[c], encoded by KLMA_80367.
- phosphoenolpyruvate [cytoplasm] → phosphoenolpyruvate [extracellular]. diffusion: phosphoenolpyruvate [e]<=>[c], encoded by KLMA_80367.
- phosphoenolpyruvate [extracellular] → phosphoenolpyruvate [cytoplasm]. diffusion: phosphoenolpyruvate [e]<=>[c], encoded by KLMA_50592.
- phosphoenolpyruvate [cytoplasm] → phosphoenolpyruvate [extracellular]. diffusion: phosphoenolpyruvate [e]<=>[c], encoded by KLMA_50592.
- phosphoenolpyruvate [extracellular] → phosphoenolpyruvate [cytoplasm]. diffusion: phosphoenolpyruvate [e]<=>[c], encoded by KLMA_10712.
- phosphoenolpyruvate [cytoplasm] → phosphoenolpyruvate [extracellular]. diffusion: phosphoenolpyruvate [e]<=>[c], encoded by KLMA_10712.
- phosphoenolpyruvate [extracellular] → phosphoenolpyruvate [cytoplasm]. diffusion: phosphoenolpyruvate [e]<=>[c], encoded by KLMA_50274.
- phosphoenolpyruvate [cytoplasm] → phosphoenolpyruvate [extracellular]. diffusion: phosphoenolpyruvate [e]<=>[c], encoded by KLMA_50274.
- ATP [cytoplasm] + H2O [cytoplasm] + thiamine [cytoplasm] → H+ [cytoplasm] + ADP [cytoplasm] + phosphate [cytoplasm] + thiamine [extracellular]. active diffusion: thiamine [c]=>[e], encoded by KLMA_10678.
- H+ [extracellular] + thiamine [extracellular] → H+ [cytoplasm] + thiamine [cytoplasm]. symport: H+, thiamine [e]<=>[c], encoded by KLMA_70384.
- ATP [cytoplasm] + H2O [cytoplasm] + thiamine [cytoplasm] → H+ [cytoplasm] + ADP [cytoplasm] + phosphate [cytoplasm] + thiamine [extracellular]. active diffusion: thiamine [c]=>[e], encoded by KLMA_40176.
- H+ [extracellular] + thiamine [extracellular] → H+ [cytoplasm] + thiamine [cytoplasm]. symport: H+, thiamine [e]<=>[c], encoded by KLMA_80006.
- ATP [cytoplasm] + H2O [cytoplasm] + thiamine [cytoplasm] → H+ [cytoplasm] + ADP [cytoplasm] + phosphate [cytoplasm] + thiamine [extracellular]. active diffusion: thiamine [c]=>[e], encoded by KLMA_10655.
- H+ [extracellular] + thiamine [extracellular] → H+ [cytoplasm] + thiamine [cytoplasm]. symport: H+, thiamine [e]<=>[c], encoded by KLMA_80007.
- ATP [cytoplasm] + H2O [cytoplasm] + thiamine [cytoplasm] → H+ [cytoplasm] + ADP [cytoplasm] + phosphate [cytoplasm] + thiamine [extracellular]. active diffusion: thiamine [c]=>[e], encoded by KLMA_10089.
- H+ [extracellular] + thiamine [extracellular] → H+ [cytoplasm] + thiamine [cytoplasm]. symport: H+, thiamine [e]<=>[c], encoded by KLMA_10005.
- ATP [cytoplasm] + H2O [cytoplasm] + thiamine [cytoplasm] → H+ [cytoplasm] + ADP [cytoplasm] + phosphate [cytoplasm] + thiamine [extracellular]. active diffusion: thiamine [c]=>[e], encoded by KLMA_80021.
- H+ [extracellular] + thiamine [extracellular] → H+ [cytoplasm] + thiamine [cytoplasm]. symport: H+, thiamine [e]<=>[c], encoded by KLMA_20833.
- ATP [cytoplasm] + H2O [cytoplasm] + thiamine [cytoplasm] → H+ [cytoplasm] + ADP [cytoplasm] + phosphate [cytoplasm] + thiamine [extracellular]. active diffusion: thiamine [c]=>[e], encoded by KLMA_40244.
- H+ [extracellular] + thiamine [extracellular] → H+ [cytoplasm] + thiamine [cytoplasm]. symport: H+, thiamine [e]<=>[c], encoded by KLMA_50637.
- ATP [cytoplasm] + H2O [cytoplasm] + thiamine [cytoplasm] → H+ [cytoplasm] + ADP [cytoplasm] + phosphate [cytoplasm] + thiamine [extracellular]. active diffusion: thiamine [c]=>[e], encoded by KLMA_40245.
- H+ [extracellular] + thiamine [extracellular] → H+ [cytoplasm] + thiamine [cytoplasm]. symport: H+, thiamine [e]<=>[c], encoded by KLMA_70083.
- ATP [cytoplasm] + H2O [cytoplasm] + thiamine [cytoplasm] → H+ [cytoplasm] + ADP [cytoplasm] + phosphate [cytoplasm] + thiamine [extracellular]. active diffusion: thiamine [c]=>[e], encoded by KLMA_10653.
- H+ [extracellular] + thiamine [extracellular] → H+ [cytoplasm] + thiamine [cytoplasm]. symport: H+, thiamine [e]<=>[c], encoded by KLMA_10654.
- ATP [cytoplasm] + H2O [cytoplasm] + thiamine [cytoplasm] → H+ [cytoplasm] + ADP [cytoplasm] + phosphate [cytoplasm] + thiamine [extracellular]. active diffusion: thiamine [c]=>[e], encoded by KLMA_30034.
- H+ [extracellular] + thiamine [extracellular] → H+ [cytoplasm] + thiamine [cytoplasm]. symport: H+, thiamine [e]<=>[c], encoded by KLMA_30509.
- ATP [cytoplasm] + H2O [cytoplasm] + thiamine [cytoplasm] → H+ [cytoplasm] + ADP [cytoplasm] + phosphate [cytoplasm] + thiamine [extracellular]. active diffusion: thiamine [c]=>[e], encoded by KLMA_80415.
- H+ [extracellular] + thiamine [extracellular] → H+ [cytoplasm] + thiamine [cytoplasm]. symport: H+, thiamine [e]<=>[c], encoded by KLMA_20221.
- H+ [cytoplasm] + thiamine [cytoplasm] → H+ [extracellular] + thiamine [extracellular]. symport: H+, thiamine [e]<=>[c], encoded by KLMA_70384.
- H+ [extracellular] + thiamine [extracellular] → H+ [cytoplasm] + thiamine [cytoplasm]. symport: H+, thiamine [e]<=>[c], encoded by KLMA_50049.
- H+ [cytoplasm] + thiamine [cytoplasm] → H+ [extracellular] + thiamine [extracellular]. symport: H+, thiamine [e]<=>[c], encoded by KLMA_80006.
- H+ [extracellular] + thiamine [extracellular] → H+ [cytoplasm] + thiamine [cytoplasm]. symport: H+, thiamine [e]<=>[c], encoded by KLMA_80015.
- H+ [cytoplasm] + thiamine [cytoplasm] → H+ [extracellular] + thiamine [extracellular]. symport: H+, thiamine [e]<=>[c], encoded by KLMA_80007.
- H+ [cytoplasm] + thiamine [extracellular] → H+ [extracellular] + thiamine [cytoplasm]. antiport: H+ vs thiamine [e]<=>[c], encoded by KLMA_40096.
- H+ [cytoplasm] + thiamine [cytoplasm] → H+ [extracellular] + thiamine [extracellular]. symport: H+, thiamine [e]<=>[c], encoded by KLMA_10005.
- H+ [cytoplasm] + thiamine [extracellular] → H+ [extracellular] + thiamine [cytoplasm]. antiport: H+ vs thiamine [e]<=>[c], encoded by KLMA_20544.
- H+ [cytoplasm] + thiamine [cytoplasm] → H+ [extracellular] + thiamine [extracellular]. symport: H+, thiamine [e]<=>[c], encoded by KLMA_20833.
- H+ [cytoplasm] + thiamine [extracellular] → H+ [extracellular] + thiamine [cytoplasm]. antiport: H+ vs thiamine [e]<=>[c], encoded by KLMA_20151.
- H+ [cytoplasm] + thiamine [cytoplasm] → H+ [extracellular] + thiamine [extracellular]. symport: H+, thiamine [e]<=>[c], encoded by KLMA_50637.
- H+ [cytoplasm] + thiamine [extracellular] → H+ [extracellular] + thiamine [cytoplasm]. antiport: H+ vs thiamine [e]<=>[c], encoded by KLMA_40084.
- H+ [cytoplasm] + thiamine [cytoplasm] → H+ [extracellular] + thiamine [extracellular]. symport: H+, thiamine [e]<=>[c], encoded by KLMA_70083.
- H+ [cytoplasm] + thiamine [extracellular] → H+ [extracellular] + thiamine [cytoplasm]. antiport: H+ vs thiamine [e]<=>[c], encoded by KLMA_50139.
- H+ [cytoplasm] + thiamine [cytoplasm] → H+ [extracellular] + thiamine [extracellular]. symport: H+, thiamine [e]<=>[c], encoded by KLMA_10654.
- H+ [cytoplasm] + thiamine [extracellular] → H+ [extracellular] + thiamine [cytoplasm]. antiport: H+ vs thiamine [e]<=>[c], encoded by KLMA_10519.
- H+ [cytoplasm] + thiamine [cytoplasm] → H+ [extracellular] + thiamine [extracellular]. symport: H+, thiamine [e]<=>[c], encoded by KLMA_30509.
- H+ [cytoplasm] + thiamine [extracellular] → H+ [extracellular] + thiamine [cytoplasm]. antiport: H+ vs thiamine [e]<=>[c], encoded by KLMA_10008.
- H+ [cytoplasm] + thiamine [cytoplasm] → H+ [extracellular] + thiamine [extracellular]. symport: H+, thiamine [e]<=>[c], encoded by KLMA_20221.
- H+ [cytoplasm] + thiamine [extracellular] → H+ [extracellular] + thiamine [cytoplasm]. antiport: H+ vs thiamine [e]<=>[c], encoded by KLMA_10010.
- H+ [cytoplasm] + thiamine [cytoplasm] → H+ [extracellular] + thiamine [extracellular]. symport: H+, thiamine [e]<=>[c], encoded by KLMA_50049.
- H+ [cytoplasm] + thiamine [extracellular] → H+ [extracellular] + thiamine [cytoplasm]. antiport: H+ vs thiamine [e]<=>[c], encoded by KLMA_40087.
- H+ [cytoplasm] + thiamine [cytoplasm] → H+ [extracellular] + thiamine [extracellular]. symport: H+, thiamine [e]<=>[c], encoded by KLMA_80015.
- H+ [cytoplasm] + thiamine [extracellular] → H+ [extracellular] + thiamine [cytoplasm]. antiport: H+ vs thiamine [e]<=>[c], encoded by KLMA_40627.
- H+ [extracellular] + thiamine [cytoplasm] → H+ [cytoplasm] + thiamine [extracellular]. antiport: H+ vs thiamine [e]<=>[c], encoded by KLMA_40096.
- H+ [cytoplasm] + thiamine [extracellular] → H+ [extracellular] + thiamine [cytoplasm]. antiport: H+ vs thiamine [e]<=>[c], encoded by KLMA_80071.
- H+ [extracellular] + thiamine [cytoplasm] → H+ [cytoplasm] + thiamine [extracellular]. antiport: H+ vs thiamine [e]<=>[c], encoded by KLMA_20544.
- H+ [cytoplasm] + thiamine [extracellular] → H+ [extracellular] + thiamine [cytoplasm]. antiport: H+ vs thiamine [e]<=>[c], encoded by KLMA_50327.
- H+ [extracellular] + thiamine [cytoplasm] → H+ [cytoplasm] + thiamine [extracellular]. antiport: H+ vs thiamine [e]<=>[c], encoded by KLMA_20151.
- H+ [cytoplasm] + thiamine [extracellular] → H+ [extracellular] + thiamine [cytoplasm]. antiport: H+ vs thiamine [e]<=>[c], encoded by KLMA_50233.
- H+ [extracellular] + thiamine [cytoplasm] → H+ [cytoplasm] + thiamine [extracellular]. antiport: H+ vs thiamine [e]<=>[c], encoded by KLMA_40084.
- H+ [cytoplasm] + thiamine [extracellular] → H+ [extracellular] + thiamine [cytoplasm]. antiport: H+ vs thiamine [e]<=>[c], encoded by KLMA_30276.
- H+ [extracellular] + thiamine [cytoplasm] → H+ [cytoplasm] + thiamine [extracellular]. antiport: H+ vs thiamine [e]<=>[c], encoded by KLMA_50139.
- H+ [extracellular] + thiamine [cytoplasm] → H+ [cytoplasm] + thiamine [extracellular]. antiport: H+ vs thiamine [e]<=>[c], encoded by KLMA_10519.
- H+ [extracellular] + thiamine [cytoplasm] → H+ [cytoplasm] + thiamine [extracellular]. antiport: H+ vs thiamine [e]<=>[c], encoded by KLMA_10008.
- H+ [extracellular] + thiamine [cytoplasm] → H+ [cytoplasm] + thiamine [extracellular]. antiport: H+ vs thiamine [e]<=>[c], encoded by KLMA_10010.
- H+ [extracellular] + thiamine [cytoplasm] → H+ [cytoplasm] + thiamine [extracellular]. antiport: H+ vs thiamine [e]<=>[c], encoded by KLMA_40087.
- H+ [extracellular] + thiamine [cytoplasm] → H+ [cytoplasm] + thiamine [extracellular]. antiport: H+ vs thiamine [e]<=>[c], encoded by KLMA_40627.
- H+ [extracellular] + thiamine [cytoplasm] → H+ [cytoplasm] + thiamine [extracellular]. antiport: H+ vs thiamine [e]<=>[c], encoded by KLMA_80071.
- H+ [extracellular] + thiamine [cytoplasm] → H+ [cytoplasm] + thiamine [extracellular]. antiport: H+ vs thiamine [e]<=>[c], encoded by KLMA_50327.
- H+ [extracellular] + thiamine [cytoplasm] → H+ [cytoplasm] + thiamine [extracellular]. antiport: H+ vs thiamine [e]<=>[c], encoded by KLMA_50233.
- H+ [extracellular] + thiamine [cytoplasm] → H+ [cytoplasm] + thiamine [extracellular]. antiport: H+ vs thiamine [e]<=>[c], encoded by KLMA_30276.
- H2O [mitochondrion] + ATP [mitochondrion] + TRX1 [cytoplasm] → H+ [mitochondrion] + ADP [mitochondrion] + phosphate [mitochondrion] + TRX1 [mitochondrion]. active diffusion: TRX1 [c]=>[m], encoded by KLMA_10257.
- H2O [mitochondrion] + ATP [mitochondrion] + TRX1 [mitochondrion] → H+ [mitochondrion] + ADP [mitochondrion] + phosphate [mitochondrion] + TRX1 [cytoplasm]. active diffusion: TRX1 [m]=>[c], encoded by KLMA_30456.
- H2O [mitochondrion] + ATP [mitochondrion] + TRX1 [cytoplasm] → H+ [mitochondrion] + ADP [mitochondrion] + phosphate [mitochondrion] + TRX1 [mitochondrion]. active diffusion: TRX1 [c]=>[m], encoded by KLMA_70251.
- H2O [mitochondrion] + ATP [mitochondrion] + TRX1 [mitochondrion] → H+ [mitochondrion] + ADP [mitochondrion] + phosphate [mitochondrion] + TRX1 [cytoplasm]. active diffusion: TRX1 [m]=>[c], encoded by KLMA_20093.
- H2O [mitochondrion] + ATP [mitochondrion] + TRX1 [cytoplasm] → H+ [mitochondrion] + ADP [mitochondrion] + phosphate [mitochondrion] + TRX1 [mitochondrion]. active diffusion: TRX1 [c]=>[m], encoded by KLMA_40573.
- H2O [mitochondrion] + ATP [mitochondrion] + TRX1 [mitochondrion] → H+ [mitochondrion] + ADP [mitochondrion] + phosphate [mitochondrion] + TRX1 [cytoplasm]. active diffusion: TRX1 [m]=>[c], encoded by KLMA_50087.
- TRX1 [cytoplasm] → TRX1 [mitochondrion]. diffusion: TRX1 [c]=>[m], encoded by KLMA_60104.
- H2O [mitochondrion] + ATP [mitochondrion] + TRX1 [mitochondrion] → H+ [mitochondrion] + ADP [mitochondrion] + phosphate [mitochondrion] + TRX1 [cytoplasm]. active diffusion: TRX1 [m]=>[c], encoded by KLMA_10353.
- TRX1 [cytoplasm] → TRX1 [mitochondrion]. diffusion: TRX1 [m]<=>[c], encoded by KLMA_50482.
- H2O [mitochondrion] + ATP [mitochondrion] + TRX1 [mitochondrion] → H+ [mitochondrion] + ADP [mitochondrion] + phosphate [mitochondrion] + TRX1 [cytoplasm]. active diffusion: TRX1 [m]=>[c], encoded by KLMA_60294.
- H2O [mitochondrion] + ATP [mitochondrion] + TRX1 [mitochondrion] → H+ [mitochondrion] + ADP [mitochondrion] + phosphate [mitochondrion] + TRX1 [cytoplasm]. active diffusion: TRX1 [m]=>[c], encoded by KLMA_50195.
- H2O [mitochondrion] + ATP [mitochondrion] + TRX1 [mitochondrion] → H+ [mitochondrion] + ADP [mitochondrion] + phosphate [mitochondrion] + TRX1 [cytoplasm]. active diffusion: TRX1 [m]=>[c], encoded by KLMA_20731.
- H2O [mitochondrion] + ATP [mitochondrion] + TRX1 [mitochondrion] → H+ [mitochondrion] + ADP [mitochondrion] + phosphate [mitochondrion] + TRX1 [cytoplasm]. active diffusion: TRX1 [m]=>[c], encoded by KLMA_70202.
- H2O [mitochondrion] + ATP [mitochondrion] + TRX1 [mitochondrion] → H+ [mitochondrion] + ADP [mitochondrion] + phosphate [mitochondrion] + TRX1 [cytoplasm]. active diffusion: TRX1 [m]=>[c], encoded by KLMA_40309.
- H2O [mitochondrion] + ATP [mitochondrion] + TRX1 [mitochondrion] → H+ [mitochondrion] + ADP [mitochondrion] + phosphate [mitochondrion] + TRX1 [cytoplasm]. active diffusion: TRX1 [m]=>[c], encoded by KLMA_40459.
- H2O [mitochondrion] + ATP [mitochondrion] + TRX1 [mitochondrion] → H+ [mitochondrion] + ADP [mitochondrion] + phosphate [mitochondrion] + TRX1 [cytoplasm]. active diffusion: TRX1 [m]=>[c], encoded by KLMA_40511.
- H2O [mitochondrion] + ATP [mitochondrion] + TRX1 [mitochondrion] → H+ [mitochondrion] + ADP [mitochondrion] + phosphate [mitochondrion] + TRX1 [cytoplasm]. active diffusion: TRX1 [m]=>[c], encoded by KLMA_60198.
- H2O [mitochondrion] + ATP [mitochondrion] + TRX1 [mitochondrion] → H+ [mitochondrion] + ADP [mitochondrion] + phosphate [mitochondrion] + TRX1 [cytoplasm]. active diffusion: TRX1 [m]=>[c], encoded by KLMA_70295.
- H2O [mitochondrion] + ATP [mitochondrion] + TRX1 [mitochondrion] → H+ [mitochondrion] + ADP [mitochondrion] + phosphate [mitochondrion] + TRX1 [cytoplasm]. active diffusion: TRX1 [m]=>[c], encoded by KLMA_20626.
- H2O [mitochondrion] + ATP [mitochondrion] + TRX1 [mitochondrion] → H+ [mitochondrion] + ADP [mitochondrion] + phosphate [mitochondrion] + TRX1 [cytoplasm]. active diffusion: TRX1 [m]=>[c], encoded by KLMA_80337.
- H2O [mitochondrion] + ATP [mitochondrion] + TRX1 [mitochondrion] → H+ [mitochondrion] + ADP [mitochondrion] + phosphate [mitochondrion] + TRX1 [cytoplasm]. active diffusion: TRX1 [m]=>[c], encoded by KLMA_50550.
- H2O [mitochondrion] + ATP [mitochondrion] + TRX1 [mitochondrion] → H+ [mitochondrion] + ADP [mitochondrion] + phosphate [mitochondrion] + TRX1 [cytoplasm]. active diffusion: TRX1 [m]=>[c], encoded by KLMA_20424.
- H2O [mitochondrion] + ATP [mitochondrion] + TRX1 [mitochondrion] → H+ [mitochondrion] + ADP [mitochondrion] + phosphate [mitochondrion] + TRX1 [cytoplasm]. active diffusion: TRX1 [m]=>[c], encoded by KLMA_10811.
- TRX1 [mitochondrion] → TRX1 [cytoplasm]. diffusion: TRX1 [m]<=>[c], encoded by KLMA_50482.
- TRX1 [mitochondrion] → TRX1 [cytoplasm]. diffusion: TRX1 [m]=>[c], encoded by KLMA_20433.
- H2O [mitochondrion] + ATP [mitochondrion] + TRX1 disulphide [cytoplasm] → H+ [mitochondrion] + ADP [mitochondrion] + phosphate [mitochondrion] + TRX1 disulphide [mitochondrion]. active diffusion: TRX1 disulphide [c]=>[m], encoded by KLMA_10257.
- H2O [mitochondrion] + ATP [mitochondrion] + TRX1 disulphide [mitochondrion] → H+ [mitochondrion] + ADP [mitochondrion] + phosphate [mitochondrion] + TRX1 disulphide [cytoplasm]. active diffusion: TRX1 disulphide [m]=>[c], encoded by KLMA_80322.
- H2O [mitochondrion] + ATP [mitochondrion] + TRX1 disulphide [cytoplasm] → H+ [mitochondrion] + ADP [mitochondrion] + phosphate [mitochondrion] + TRX1 disulphide [mitochondrion]. active diffusion: TRX1 disulphide [c]=>[m], encoded by KLMA_70251.
- H2O [mitochondrion] + ATP [mitochondrion] + TRX1 disulphide [mitochondrion] → H+ [mitochondrion] + ADP [mitochondrion] + phosphate [mitochondrion] + TRX1 disulphide [cytoplasm]. active diffusion: TRX1 disulphide [m]=>[c], encoded by KLMA_10811.
- H2O [mitochondrion] + ATP [mitochondrion] + TRX1 disulphide [cytoplasm] → H+ [mitochondrion] + ADP [mitochondrion] + phosphate [mitochondrion] + TRX1 disulphide [mitochondrion]. active diffusion: TRX1 disulphide [c]=>[m], encoded by KLMA_40573.
- H2O [mitochondrion] + ATP [mitochondrion] + TRX1 disulphide [mitochondrion] → H+ [mitochondrion] + ADP [mitochondrion] + phosphate [mitochondrion] + TRX1 disulphide [cytoplasm]. active diffusion: TRX1 disulphide [m]=>[c], encoded by KLMA_20093.
- TRX1 disulphide [cytoplasm] → TRX1 disulphide [mitochondrion]. diffusion: TRX1 disulphide [c]=>[m], encoded by KLMA_60104.
- H2O [mitochondrion] + ATP [mitochondrion] + TRX1 disulphide [mitochondrion] → H+ [mitochondrion] + ADP [mitochondrion] + phosphate [mitochondrion] + TRX1 disulphide [cytoplasm]. active diffusion: TRX1 disulphide [m]=>[c], encoded by KLMA_50087.
- TRX1 disulphide [cytoplasm] → TRX1 disulphide [mitochondrion]. diffusion: TRX1 disulphide [m]<=>[c], encoded by KLMA_50482.
- H2O [mitochondrion] + ATP [mitochondrion] + TRX1 disulphide [mitochondrion] → H+ [mitochondrion] + ADP [mitochondrion] + phosphate [mitochondrion] + TRX1 disulphide [cytoplasm]. active diffusion: TRX1 disulphide [m]=>[c], encoded by KLMA_10353.
- H2O [mitochondrion] + ATP [mitochondrion] + TRX1 disulphide [mitochondrion] → H+ [mitochondrion] + ADP [mitochondrion] + phosphate [mitochondrion] + TRX1 disulphide [cytoplasm]. active diffusion: TRX1 disulphide [m]=>[c], encoded by KLMA_60294.
- H2O [mitochondrion] + ATP [mitochondrion] + TRX1 disulphide [mitochondrion] → H+ [mitochondrion] + ADP [mitochondrion] + phosphate [mitochondrion] + TRX1 disulphide [cytoplasm]. active diffusion: TRX1 disulphide [m]=>[c], encoded by KLMA_50195.
- H2O [mitochondrion] + ATP [mitochondrion] + TRX1 disulphide [mitochondrion] → H+ [mitochondrion] + ADP [mitochondrion] + phosphate [mitochondrion] + TRX1 disulphide [cytoplasm]. active diffusion: TRX1 disulphide [m]=>[c], encoded by KLMA_20731.
- H2O [mitochondrion] + ATP [mitochondrion] + TRX1 disulphide [mitochondrion] → H+ [mitochondrion] + ADP [mitochondrion] + phosphate [mitochondrion] + TRX1 disulphide [cytoplasm]. active diffusion: TRX1 disulphide [m]=>[c], encoded by KLMA_70202.
- H2O [mitochondrion] + ATP [mitochondrion] + TRX1 disulphide [mitochondrion] → H+ [mitochondrion] + ADP [mitochondrion] + phosphate [mitochondrion] + TRX1 disulphide [cytoplasm]. active diffusion: TRX1 disulphide [m]=>[c], encoded by KLMA_40309.
- H2O [mitochondrion] + ATP [mitochondrion] + TRX1 disulphide [mitochondrion] → H+ [mitochondrion] + ADP [mitochondrion] + phosphate [mitochondrion] + TRX1 disulphide [cytoplasm]. active diffusion: TRX1 disulphide [m]=>[c], encoded by KLMA_40459.
- H2O [mitochondrion] + ATP [mitochondrion] + TRX1 disulphide [mitochondrion] → H+ [mitochondrion] + ADP [mitochondrion] + phosphate [mitochondrion] + TRX1 disulphide [cytoplasm]. active diffusion: TRX1 disulphide [m]=>[c], encoded by KLMA_30456.
- H2O [mitochondrion] + ATP [mitochondrion] + TRX1 disulphide [mitochondrion] → H+ [mitochondrion] + ADP [mitochondrion] + phosphate [mitochondrion] + TRX1 disulphide [cytoplasm]. active diffusion: TRX1 disulphide [m]=>[c], encoded by KLMA_40511.
- H2O [mitochondrion] + ATP [mitochondrion] + TRX1 disulphide [mitochondrion] → H+ [mitochondrion] + ADP [mitochondrion] + phosphate [mitochondrion] + TRX1 disulphide [cytoplasm]. active diffusion: TRX1 disulphide [m]=>[c], encoded by KLMA_60198.
- H2O [mitochondrion] + ATP [mitochondrion] + TRX1 disulphide [mitochondrion] → H+ [mitochondrion] + ADP [mitochondrion] + phosphate [mitochondrion] + TRX1 disulphide [cytoplasm]. active diffusion: TRX1 disulphide [m]=>[c], encoded by KLMA_70295.
- H2O [mitochondrion] + ATP [mitochondrion] + TRX1 disulphide [mitochondrion] → H+ [mitochondrion] + ADP [mitochondrion] + phosphate [mitochondrion] + TRX1 disulphide [cytoplasm]. active diffusion: TRX1 disulphide [m]=>[c], encoded by KLMA_20626.
- H2O [mitochondrion] + ATP [mitochondrion] + TRX1 disulphide [mitochondrion] → H+ [mitochondrion] + ADP [mitochondrion] + phosphate [mitochondrion] + TRX1 disulphide [cytoplasm]. active diffusion: TRX1 disulphide [m]=>[c], encoded by KLMA_80337.
- H2O [mitochondrion] + ATP [mitochondrion] + TRX1 disulphide [mitochondrion] → H+ [mitochondrion] + ADP [mitochondrion] + phosphate [mitochondrion] + TRX1 disulphide [cytoplasm]. active diffusion: TRX1 disulphide [m]=>[c], encoded by KLMA_50550.
- H2O [mitochondrion] + ATP [mitochondrion] + TRX1 disulphide [mitochondrion] → H+ [mitochondrion] + ADP [mitochondrion] + phosphate [mitochondrion] + TRX1 disulphide [cytoplasm]. active diffusion: TRX1 disulphide [m]=>[c], encoded by KLMA_20424.
- TRX1 disulphide [mitochondrion] → TRX1 disulphide [cytoplasm]. diffusion: TRX1 disulphide [m]<=>[c], encoded by KLMA_50482.
- TRX1 disulphide [mitochondrion] → TRX1 disulphide [cytoplasm]. diffusion: TRX1 disulphide [m]=>[c], encoded by KLMA_20433.
- ATP [cytoplasm] + H2O [cytoplasm] + uracil [cytoplasm] → H+ [cytoplasm] + ADP [cytoplasm] + phosphate [cytoplasm] + uracil [extracellular]. active diffusion: uracil [c]=>[e], encoded by KLMA_20471.
- ATP [cytoplasm] + H2O [cytoplasm] + uracil [extracellular] → H+ [cytoplasm] + ADP [cytoplasm] + phosphate [cytoplasm] + uracil [cytoplasm]. active diffusion: uracil [e]=>[c], encoded by KLMA_10655.
- ATP [cytoplasm] + H2O [cytoplasm] + uracil [cytoplasm] → H+ [cytoplasm] + ADP [cytoplasm] + phosphate [cytoplasm] + uracil [extracellular]. active diffusion: uracil [c]=>[e], encoded by KLMA_10655.
- ATP [cytoplasm] + H2O [cytoplasm] + uracil [extracellular] → H+ [cytoplasm] + ADP [cytoplasm] + phosphate [cytoplasm] + uracil [cytoplasm]. active diffusion: uracil [e]=>[c], encoded by KLMA_40244.
- ATP [cytoplasm] + H2O [cytoplasm] + uracil [cytoplasm] → H+ [cytoplasm] + ADP [cytoplasm] + phosphate [cytoplasm] + uracil [extracellular]. active diffusion: uracil [c]=>[e], encoded by KLMA_40244.
- ATP [cytoplasm] + H2O [cytoplasm] + uracil [extracellular] → H+ [cytoplasm] + ADP [cytoplasm] + phosphate [cytoplasm] + uracil [cytoplasm]. active diffusion: uracil [e]=>[c], encoded by KLMA_40245.
- ATP [cytoplasm] + H2O [cytoplasm] + uracil [cytoplasm] → H+ [cytoplasm] + ADP [cytoplasm] + phosphate [cytoplasm] + uracil [extracellular]. active diffusion: uracil [c]=>[e], encoded by KLMA_40245.
- ATP [cytoplasm] + H2O [cytoplasm] + uracil [extracellular] → H+ [cytoplasm] + ADP [cytoplasm] + phosphate [cytoplasm] + uracil [cytoplasm]. active diffusion: uracil [e]=>[c], encoded by KLMA_10653.
- ATP [cytoplasm] + H2O [cytoplasm] + uracil [cytoplasm] → H+ [cytoplasm] + ADP [cytoplasm] + phosphate [cytoplasm] + uracil [extracellular]. active diffusion: uracil [c]=>[e], encoded by KLMA_10653.
- H+ [extracellular] + uracil [extracellular] → H+ [cytoplasm] + uracil [cytoplasm]. symport: H+, uracil [e]=>[c], encoded by KLMA_70083.
- uracil [cytoplasm] + H+ [extracellular] → H+ [cytoplasm] + uracil [extracellular]. antiport: H+ vs uracil [e]<=>[c], encoded by KLMA_30001.
- H+ [extracellular] + uracil [extracellular] → H+ [cytoplasm] + uracil [cytoplasm]. symport: H+, uracil [e]=>[c], encoded by KLMA_10654.
- uracil [cytoplasm] + H+ [extracellular] → H+ [cytoplasm] + uracil [extracellular]. antiport: H+ vs uracil [e]<=>[c], encoded by KLMA_50001.
- H+ [extracellular] + uracil [extracellular] → H+ [cytoplasm] + uracil [cytoplasm]. symport: H+, uracil [e]=>[c], encoded by KLMA_20221.
- uracil [cytoplasm] + H+ [extracellular] → H+ [cytoplasm] + uracil [extracellular]. antiport: H+ vs uracil [e]<=>[c], encoded by KLMA_50327.
- H+ [extracellular] + uracil [extracellular] → H+ [cytoplasm] + uracil [cytoplasm]. symport: H+, uracil [e]=>[c], encoded by KLMA_50049.
- uracil [cytoplasm] + H+ [extracellular] → H+ [cytoplasm] + uracil [extracellular]. antiport: H+ vs uracil [e]<=>[c], encoded by KLMA_60558.
- H+ [extracellular] + uracil [extracellular] → H+ [cytoplasm] + uracil [cytoplasm]. symport: H+, uracil [e]=>[c], encoded by KLMA_80015.
- uracil [cytoplasm] + H+ [extracellular] → H+ [cytoplasm] + uracil [extracellular]. antiport: H+ vs uracil [e]<=>[c], encoded by KLMA_70001.
- H+ [extracellular] + uracil [extracellular] → H+ [cytoplasm] + uracil [cytoplasm]. symport: H+, uracil [e]=>[c], encoded by KLMA_20462.
- uracil [cytoplasm] + H+ [extracellular] → H+ [cytoplasm] + uracil [extracellular]. antiport: H+ vs uracil [e]<=>[c], encoded by KLMA_50233.
- H+ [cytoplasm] + uracil [extracellular] → uracil [cytoplasm] + H+ [extracellular]. antiport: H+ vs uracil [e]<=>[c], encoded by KLMA_30001.
- uracil [cytoplasm] + H+ [extracellular] → H+ [cytoplasm] + uracil [extracellular]. antiport: H+ vs uracil [e]<=>[c], encoded by KLMA_30276.
- H+ [cytoplasm] + uracil [extracellular] → uracil [cytoplasm] + H+ [extracellular]. antiport: H+ vs uracil [e]<=>[c], encoded by KLMA_50001.
- uracil [cytoplasm] + H+ [extracellular] → H+ [cytoplasm] + uracil [extracellular]. antiport: H+ vs uracil [e]<=>[c], encoded by KLMA_40096.
- H+ [cytoplasm] + uracil [extracellular] → uracil [cytoplasm] + H+ [extracellular]. antiport: H+ vs uracil [e]<=>[c], encoded by KLMA_50327.
- uracil [cytoplasm] + H+ [extracellular] → H+ [cytoplasm] + uracil [extracellular]. antiport: H+ vs uracil [e]<=>[c], encoded by KLMA_20544.
- H+ [cytoplasm] + uracil [extracellular] → uracil [cytoplasm] + H+ [extracellular]. antiport: H+ vs uracil [e]<=>[c], encoded by KLMA_60558.
- uracil [cytoplasm] + H+ [extracellular] → H+ [cytoplasm] + uracil [extracellular]. antiport: H+ vs uracil [e]<=>[c], encoded by KLMA_20151.
- H+ [cytoplasm] + uracil [extracellular] → uracil [cytoplasm] + H+ [extracellular]. antiport: H+ vs uracil [e]<=>[c], encoded by KLMA_70001.
- uracil [cytoplasm] + H+ [extracellular] → H+ [cytoplasm] + uracil [extracellular]. antiport: H+ vs uracil [e]<=>[c], encoded by KLMA_80174.
- H+ [cytoplasm] + uracil [extracellular] → uracil [cytoplasm] + H+ [extracellular]. antiport: H+ vs uracil [e]<=>[c], encoded by KLMA_50233.
- uracil [cytoplasm] + H+ [extracellular] → H+ [cytoplasm] + uracil [extracellular]. antiport: H+ vs uracil [e]<=>[c], encoded by KLMA_40084.
- H+ [cytoplasm] + uracil [extracellular] → uracil [cytoplasm] + H+ [extracellular]. antiport: H+ vs uracil [e]<=>[c], encoded by KLMA_30276.
- uracil [cytoplasm] + H+ [extracellular] → H+ [cytoplasm] + uracil [extracellular]. antiport: H+ vs uracil [e]<=>[c], encoded by KLMA_50139.
- H+ [cytoplasm] + uracil [extracellular] → uracil [cytoplasm] + H+ [extracellular]. antiport: H+ vs uracil [e]<=>[c], encoded by KLMA_40096.
- uracil [cytoplasm] + H+ [extracellular] → H+ [cytoplasm] + uracil [extracellular]. antiport: H+ vs uracil [e]<=>[c], encoded by KLMA_10519.
- H+ [cytoplasm] + uracil [extracellular] → uracil [cytoplasm] + H+ [extracellular]. antiport: H+ vs uracil [e]<=>[c], encoded by KLMA_20544.
- uracil [cytoplasm] + H+ [extracellular] → H+ [cytoplasm] + uracil [extracellular]. antiport: H+ vs uracil [e]<=>[c], encoded by KLMA_10008.
- H+ [cytoplasm] + uracil [extracellular] → uracil [cytoplasm] + H+ [extracellular]. antiport: H+ vs uracil [e]<=>[c], encoded by KLMA_20151.
- uracil [cytoplasm] + H+ [extracellular] → H+ [cytoplasm] + uracil [extracellular]. antiport: H+ vs uracil [e]<=>[c], encoded by KLMA_10010.
- H+ [cytoplasm] + uracil [extracellular] → uracil [cytoplasm] + H+ [extracellular]. antiport: H+ vs uracil [e]<=>[c], encoded by KLMA_80174.
- uracil [cytoplasm] + H+ [extracellular] → H+ [cytoplasm] + uracil [extracellular]. antiport: H+ vs uracil [e]<=>[c], encoded by KLMA_40087.
- H+ [cytoplasm] + uracil [extracellular] → uracil [cytoplasm] + H+ [extracellular]. antiport: H+ vs uracil [e]<=>[c], encoded by KLMA_40084.
- uracil [cytoplasm] + H+ [extracellular] → H+ [cytoplasm] + uracil [extracellular]. antiport: H+ vs uracil [e]<=>[c], encoded by KLMA_10789.
- H+ [cytoplasm] + uracil [extracellular] → uracil [cytoplasm] + H+ [extracellular]. antiport: H+ vs uracil [e]<=>[c], encoded by KLMA_50139.
- uracil [cytoplasm] + H+ [extracellular] → H+ [cytoplasm] + uracil [extracellular]. antiport: H+ vs uracil [e]<=>[c], encoded by KLMA_40627.
- H+ [cytoplasm] + uracil [extracellular] → uracil [cytoplasm] + H+ [extracellular]. antiport: H+ vs uracil [e]<=>[c], encoded by KLMA_10519.
- uracil [cytoplasm] + H+ [extracellular] → H+ [cytoplasm] + uracil [extracellular]. antiport: H+ vs uracil [e]<=>[c], encoded by KLMA_80071.
- H+ [cytoplasm] + uracil [extracellular] → uracil [cytoplasm] + H+ [extracellular]. antiport: H+ vs uracil [e]<=>[c], encoded by KLMA_10008.
- uracil [cytoplasm] + H+ [extracellular] → H+ [cytoplasm] + uracil [extracellular]. antiport: H+ vs uracil [e]<=>[c], encoded by KLMA_10009.
- H+ [cytoplasm] + uracil [extracellular] → uracil [cytoplasm] + H+ [extracellular]. antiport: H+ vs uracil [e]<=>[c], encoded by KLMA_10010.
- H+ [cytoplasm] + uracil [extracellular] → uracil [cytoplasm] + H+ [extracellular]. antiport: H+ vs uracil [e]<=>[c], encoded by KLMA_40087.
- H+ [cytoplasm] + uracil [extracellular] → uracil [cytoplasm] + H+ [extracellular]. antiport: H+ vs uracil [e]<=>[c], encoded by KLMA_10789.
- H+ [cytoplasm] + uracil [extracellular] → uracil [cytoplasm] + H+ [extracellular]. antiport: H+ vs uracil [e]<=>[c], encoded by KLMA_40627.
- H+ [cytoplasm] + uracil [extracellular] → uracil [cytoplasm] + H+ [extracellular]. antiport: H+ vs uracil [e]<=>[c], encoded by KLMA_80071.
- H+ [cytoplasm] + uracil [extracellular] → uracil [cytoplasm] + H+ [extracellular]. antiport: H+ vs uracil [e]<=>[c], encoded by KLMA_10009.
- ATP [cytoplasm] + H2O [cytoplasm] + vitamin D2 [cytoplasm] → H+ [cytoplasm] + ADP [cytoplasm] + phosphate [cytoplasm] + vitamin D2 [extracellular]. active diffusion: vitamin D2 [c]=>[e], encoded by KLMA_20471.